A KEGG organism pathway
Organism: Burkholderia mallei NCTC 10229 (Prokaryotes > Bacteria > Betaproteobacteria > Burkholderia)
The steps and any description are KEGG's general ones. This genome's genes are matched to them by orthology.

Reaction sequence 1:
(1) L-Aspartate => Iminoaspartate. L-Aspartate + Oxygen <=> Iminoaspartate + Hydrogen peroxide (R00481, EC 1.4.3.16). Catalysed by L-aspartate oxidase: nadB (BMA10229_A1024). Alternatively: L-Aspartate + NAD+ <=> Iminoaspartate + NADH + H+ (R07410, EC 1.4.1.21). Catalysed by aspartate dehydrogenase: BMA10229_0588. Alternatively: L-Aspartate + NADP+ <=> Iminoaspartate + NADPH + H+ (R07407, EC 1.4.1.21). Catalysed by aspartate dehydrogenase: BMA10229_0588.
(2) Iminoaspartate => Quinolinate. Quinolinate + 2 H2O + Orthophosphate <=> Iminoaspartate + Glycerone phosphate (R04292, EC 2.5.1.72). Catalysed by quinolinate synthase: nadA (BMA10229_A1026).
(3) Quinolinate => Nicotinate D-ribonucleotide. Nicotinate D-ribonucleotide + Diphosphate + CO2 <=> Quinolinate + 5-Phospho-alpha-D-ribose 1-diphosphate (R03348, EC 2.4.2.19). Catalysed by nicotinate-nucleotide pyrophosphorylase (carboxylating): nadC (BMA10229_A1025).
(4) Nicotinate D-ribonucleotide <=> Deamino-NAD+. ATP + Nicotinate D-ribonucleotide <=> Diphosphate + Deamino-NAD+ (R03005, EC 2.7.7.18). Catalysed by nicotinate-nucleotide adenylyltransferase: nadD (BMA10229_A0795).
(5) Deamino-NAD+ => NAD+. ATP + Deamino-NAD+ + Ammonia <=> AMP + Diphosphate + NAD+ (R00189, EC 6.3.1.5). Catalysed by NAD+ synthase: nadE_2 (BMA10229_0698). Alternatively: ATP + Deamino-NAD+ + L-Glutamine + H2O <=> AMP + Diphosphate + NAD+ + L-Glutamate (R00257, EC 6.3.5.1). Catalysed by NAD+ synthase (glutamine-hydrolysing): nadE_1 (BMA10229_A3012).

Further reactions:
- Succinate semialdehyde => Succinate. Succinate semialdehyde + NAD+ + H2O <=> Succinate + NADH + H+ (R00713, EC 1.2.1.16). Catalysed by succinate-semialdehyde dehydrogenase / glutarate-semialdehyde dehydrogenase: gabD (BMA10229_2123).
- Succinate semialdehyde => Succinate. Succinate semialdehyde + NADP+ + H2O <=> Succinate + NADPH + H+ (R00714, EC 1.2.1.16, 1.2.1.79). Catalysed by succinate-semialdehyde dehydrogenase / glutarate-semialdehyde dehydrogenase: gabD.
- Nicotinate D-ribonucleotide <=> Nicotinate. Nicotinate D-ribonucleotide + Diphosphate + ADP + Orthophosphate <=> Nicotinate + 5-Phospho-alpha-D-ribose 1-diphosphate + ATP + H2O + H+ (R01724, EC 6.3.4.21). Catalysed by nicotinate phosphoribosyltransferase: pncB (BMA10229_A2781).
- Nicotinate D-ribonucleotide => Nicotinate D-ribonucleoside. Nicotinate D-ribonucleotide + H2O <=> Nicotinate D-ribonucleoside + Orthophosphate (R03346, EC 3.1.3.5). Catalysed by 5'/3'-nucleotidase: surE (BMA10229_A0050).
- Nicotinamide => Nicotinate. Nicotinamide + H2O <=> Nicotinate + Ammonia (R01268, EC 3.5.1.19). Catalysed by nicotinamidase/pyrazinamidase: pncA (BMA10229_A3377).
- Nicotinamide D-ribonucleotide <=> NAD+. ATP + Nicotinamide D-ribonucleotide <=> Diphosphate + NAD+ (R00137, EC 2.7.7.18). Catalysed by nicotinate-nucleotide adenylyltransferase: nadD.
- NAD+ => NADP+. ATP + NAD+ <=> ADP + NADP+ (R00104, EC 2.7.1.23). Catalysed by NAD+ kinase: ppnK (BMA10229_A1106).
- NAD+ <=> NADP+. NADPH + NAD+ + H+ <=> NADP+ + NADH + H+ (R13176, EC 7.1.1.1). Catalysed by proton-translocating NAD(P)+ transhydrogenase subunit alpha: pntA (BMA10229_A1142), BMA10229_A1143; proton-translocating NAD(P)+ transhydrogenase subunit beta: pntB (BMA10229_A1144).
- Nicotinamide D-ribonucleotide => Nicotinate D-ribonucleotide. Nicotinamide D-ribonucleotide + H2O <=> Nicotinate D-ribonucleotide + Ammonia (R02322, EC 3.5.1.42). Catalysed by nicotinamide-nucleotide amidase: BMA10229_A1259.
- Nicotinamide D-ribonucleotide => Nicotinamide-beta-riboside. Nicotinamide D-ribonucleotide + H2O <=> Nicotinamide-beta-riboside + Orthophosphate (R02323, EC 3.1.3.5). Catalysed by 5'/3'-nucleotidase: surE.

This pathway is Nicotinate and nicotinamide metabolism - Burkholderia mallei NCTC 10229.
KEGG pathway bml00760
Class: Metabolism > Metabolism of cofactors and vitamins

Modules complete in this genome:
- NAD biosynthesis, aspartate => quinolinate => NAD (M00115)
